1408268.58 (emmamglass/Bacterial_Pathogens_GENRE_Database): Butanoate metabolism
Organism: Corynebacterium ulcerans FRC58
4 reactions and 3 genes.
The model file names no subsystems; reactions are grouped by the subsystem or pathway that their identifiers have in BiGG, VMH, KEGG or MetaCyc, so a group may be only a fragment of its pathway.
Identifiers like reh:H16_B2073 are KEGG genes, often of other species, which seem to stand in for this genome's matching genes.

- Poly-beta-hydroxybutyrate + H2O <=> ((R)-3-Hydroxybutanoyl)(n-2) + (R)-3-((R)-3-Hydroxybutanoyloxy)butanoate + H+ in the cytosol. rxn06858 (EC 3.1.1.75), encoded by reh:H16_B2073.
- H+ + (2S)-2-hydroxy-2-methyl-3-oxobutanoate => (-)-acetoin + CO2 in the cytosol. (S)-2-Hydroxy-2-Methyl-3-Oxobutanoate Carboxy-Lyase (EC 4.1.1.5), encoded by cul:CULC22_00848.
- (S,S)-2,3-Butanediol + NAD <=> NADH + H+ + ACTN in the cytosol. (S,S)-Butane-2,3-diol:NAD+ oxidoreductase (EC 1.1.1.76), encoded by paed:G5B38_11370.
- ACTN + NAD <=> DTYL + NADH + H+ in the cytosol. Acetoin:NAD+ oxidoreductase (EC 1.1.1.-, 1.1.1.304, 1.1.1.5), encoded by paed:G5B38_11370.